glycine cleavage in Citrobacter youngae
Subsystem of Citrobacter_youngae_Metacyc (JunGeng/Microbiota-D3), a genome-scale metabolic model of Citrobacter youngae. It holds 3 reactions and 3 genes.

- glycine + PROTEIN-LIPOYLLYSINE + H+ <-> AMINOMETHYLDIHYDROLIPOYL-GCVH + CO2 in the system. glycine decarboxylase;glycine dehydrogenase (EC 1.4.4.2), encoded by WP_124020893.1.
- AMINOMETHYLDIHYDROLIPOYL-GCVH + H4PteGlun <-> ammonium + DIHYDROLIPOYL-GCVH + (-)CH2H4folate in the system. aminomethyltransferase (EC 2.1.2.10), encoded by WP_101742751.1.
- DIHYDROLIPOYL-GCVH + NAD+ <-> NADH + PROTEIN-LIPOYLLYSINE + H+ in the system. dihydrolipoyl dehydrogenase;lipoamide dehydrogenase;H-Gcv-protein-(dihydrolipoyl)lysine:NAD+ oxidoreductase;dihydrolipoamide dehydrogenase (EC 1.8.1.4), encoded by WP_124021864.1. PMID 13767908, 13471525, 16746974, 10966480.

Genes: WP_124020893.1, WP_124021864.1, WP_101742751.1